One subsystem of AGORA 1.03 Weissella confusa LBAE C39-2, a genome-scale metabolic model of Weissella confusa LBAE C39-2: 4 reactions and 11 genes.

reaction | equation | compartment | EC | gene rule | PMID
5aizc decarboxylase | 5-amino-1-(5-phospho-D-ribosyl)imidazole-4-carboxylate + H+ -> 5-amino-1-(5-phospho-D-ribosyl)imidazole + CO2 | cytosol | - | (g.24438.CDS.23 and (g.24438.CDS.714 or g.24438.CDS.374)) or (g.24438.CDS.374 or g.24438.CDS.714) or g.24438.CDS.23 | -
adenosine hydrolase | Adenosine + H2O -> Adenine + D-ribose | cytosol | 3.2.2.1, 3.2.2.7, 3.2.2.8 | g.24438.CDS.236 or g.24438.CDS.77 or g.24438.CDS.1455 or g.24438.CDS.1208 or g.24438.CDS.420 | -
5-Nucleotidase (IMP) | H2O + IMP -> Inosine + phosphate | cytosol | 3.1.3.5, 3.1.3.99 | - | -
xanthine phosphoribosyltransferase | 5-Phospho-alpha-D-ribose 1-diphosphate + Xanthine -> Diphosphate + Xanthosine 5-phosphate | cytosol | 2.4.2.22, 2.4.2.8 | (g.24438.CDS.1892 or g.24438.CDS.1969) or g.24438.CDS.257 | -

Subsystem: Purine catabolism